One subsystem of Xanthomonas_axonopodis_pv__manihotis_str__CIO151_SEED_model (davidoctaviobotero/Xpm_metabolic_model), a genome-scale metabolic model of Xanthomonas axonopodis: 7 reactions and 8 genes.
The model file names no subsystems; reactions are grouped by the subsystem or pathway that their identifiers have in BiGG, VMH, KEGG or MetaCyc, so a group may be only a fragment of its pathway.

- H2O + Glycerophosphocholine → H+ + Glycerol-3-phosphate + Choline in the cytosol_0. sn-Glycero-3-phosphocholine glycerophosphohydrolase (EC 3.1.4.2, 3.1.4.46), encoded by fig|1185660.4.peg.78 or fig|1185660.4.peg.1164.
- NADP + Glycerol-3-phosphate ⇌ NADPH + H+ + Glycerone-phosphate in the cytosol_0. sn-Glycerol-3-phosphate:NADP+ 2-oxidoreductase (EC 1.1.1.94), encoded by fig|1185660.4.peg.202 or fig|1185660.4.peg.202.
- NAD + Glycerol-3-phosphate ⇌ NADH + H+ + Glycerone-phosphate in the cytosol_0. sn-Glycerol-3-phosphate:NAD+ 2-oxidoreductase (EC 1.1.1.8, 1.1.1.94), encoded by fig|1185660.4.peg.202 or fig|1185660.4.peg.202.
- FAD + H+ + Glycerol-3-phosphate ⇌ Glycerone-phosphate + FADH2 in the cytosol_0. sn-Glycerol-3-phosphate:(acceptor) 2-oxidoreductase (EC 1.1.5.3, 1.1.99.5), encoded by fig|1185660.4.peg.640.
- Sterol + Lecithin ⇌ 2-Lysolecithin + Steryl ester in the cytosol_0. Phosphatidylcholine:sterol O-acyltransferase (EC 2.3.1.43), encoded by fig|1185660.4.peg.1114.
- H2O + Glycerophosphoethanolamine → H+ + Glycerol-3-phosphate + Aminoethanol in the cytosol_0. sn-Glycero-3-phosphoethanolamine glycerophosphohydrolase (EC 3.1.4.2, 3.1.4.46), encoded by fig|1185660.4.peg.78 or fig|1185660.4.peg.1164.
- Aminoethanol → NH3 + Acetaldehyde in the cytosol_0. ethanolamine ammonia lyase acetaldehyde forming (EC 4.3.1.7), encoded by fig|1185660.4.peg.2019 or fig|1185660.4.peg.2020 or fig|1185660.4.peg.1394.

Genes: fig|1185660.4.peg.2019, fig|1185660.4.peg.2020, fig|1185660.4.peg.1394, fig|1185660.4.peg.202, fig|1185660.4.peg.78, fig|1185660.4.peg.1164, fig|1185660.4.peg.1114, fig|1185660.4.peg.640

Subsystem: Glycerophospholipid metabolism